One subsystem of SRR9205843.asm1 (Gibbons-Lab/2021_microbiome_course_data), a genome-scale metabolic model of an organism or community that the file does not name: 3 reactions and 2 genes.
The model file names no subsystems; reactions are grouped by the subsystem or pathway that their identifiers have in BiGG, VMH, KEGG or MetaCyc, so a group may be only a fragment of its pathway.

1. 4 amino 5 hydroxymethyl 2 methylpyrimidine synthetase
   5-amino-1-(5-phospho-D-ribosyl)imidazole + 2 H+ => 4-Amino-5-hydroxymethyl-2-methylpyrimidine + Glycolaldehyde + Phosphate  (cytosol)
   Genes: k141_160_260

2. Thiazole synthesis from xylulose
   L-Cysteine + 1-deoxy-D-xylulose + Oxidized ferredoxin + L-Tyrosine => 4-Hydroxy-benzyl alcohol + 4-Methyl-5-(2-hydroxyethyl)-thiazole + CO2 + Reduced ferredoxin + H2O + 2 H+ + Ammonium + Pyruvate  (cytosol)
   Genes: k141_160_261

3. Thiaminase, EC 3.5.99.2
   H2O + Thiamin => 4-Amino-5-hydroxymethyl-2-methylpyrimidine + 4-Methyl-5-(2-hydroxyethyl)-thiazole + H+  (cytosol)

Subsystem: Thiamine metabolism